One subsystem of AGORA2 Helicobacter pylori CPY6271, a genome-scale metabolic model of Helicobacter pylori CPY6271, version 2.01: 25 reactions and 20 genes.
Reactions are grouped by the subsystem they have in other AGORA2 strains.

1. 4-amino-4-deoxychorismate synthase, EC 2.6.1.85
   chorismate + L-glutamine => 4-amino-4-deoxychorismate + L-glutamate  (cytoplasm)
   Genes: 992020.3.1108_21.peg or 992020.3.596_22.peg
   MetaNetX MNXR30623

2. 4-aminobenzoate synthase, EC 4.1.3.38
   4-amino-4-deoxychorismate => 4-Aminobenzoate + H+ + Pyruvate  (cytoplasm)
   Genes: 992020.3.596_22.peg
   MetaNetX MNXR467

3. dihydropteroate synthase, EC 2.5.1.15
   2-Amino-4-hydroxy-6-hydroxymethyl-7,8-dihydropteridine + 4-Aminobenzoate => Dihydropteroate + H2O  (cytoplasm)
   Genes: WP_000601383.1 or AYS67_RS05065 or WP_000570962.1
   MetaNetX MNXR1587

4. dihydrofolate synthase, EC 6.3.2.12
   ATP + Dihydropteroate + L-glutamate => ADP + 7,8-Dihydrofolate + H+ + phosphate  (cytoplasm)
   Genes: 992020.3.1381_11_19.peg
   MetaNetX MNXR32670

5. dihydrofolate reductase, EC 1.5.1.3
   7,8-Dihydrofolate + NADP+ <=> Folate + NADPH  (cytoplasm)
   Genes: AYS67_RS05065
   MetaNetX MNXR2269

6. Dihydrofolate Reductase, EC 1.5.1.3
   7,8-Dihydrofolate + H+ + NADPH <=> NADP+ + 5,6,7,8-Tetrahydrofolate  (cytoplasm)
   Genes: 992020.3.1057_13.peg
   Rhea 15012; KEGG R00939; MetaNetX MNXR97401

7. 5-Formyltetrahydrofolate:L-glutamate N-formiminotransferase
   5-formyltetrahydrofolate(2-) + L-glutamate <=> H+ + N-Formyl-L-glutamate + 5,6,7,8-Tetrahydrofolate  (cytoplasm)
   Genes: WP_001223523.1 or AYS67_RS07610

8. TetrahydrofolateL-glutamate gamma-ligase (ADP-forming), EC 6.3.2.17
   ATP + L-glutamate + 5,6,7,8-Tetrahydrofolate => ADP + H+ + phosphate + Tetrahydrofolyl-[Glu](2)  (cytoplasm)
   Genes: 992020.3.1381_11_19.peg
   MetaNetX MNXR82872

9. Glutamate formiminotransferase (EC 2.1.2.5) @ Glutamate formyltransferase
   5-Formiminotetrahydrofolate + L-glutamate <=> N-Formimidoyl-L-glutamate + H+ + 5,6,7,8-Tetrahydrofolate  (cytoplasm)
   Genes: WP_001223523.1 or AYS67_RS07610
   MetaNetX MNXR32839

10. dihydropteroate synthase, EC 2.5.1.15
   2-Amino-4-hydroxy-6-hydroxymethyl-7,8-dihydropteridine diphosphate + 4-Aminobenzoate => Dihydropteroate + Diphosphate  (cytoplasm)
   Genes: 992020.3.1057_13.peg
   MetaNetX MNXR69004

11. Folylpolyglutamate Synthetase (10Fthf), EC 6.3.2.17
   10-Formyltetrahydrofolate + ATP + 4 L-glutamate => 10-formyltetrahydrofolate-[Glu](5) + ADP + 3 H2O + H+ + phosphate  (cytoplasm)
   Genes: AYS67_RS06585 and AYS67_RS06585
   MetaNetX MNXR81305

12. Meso-diaminopimelate D-dehydrogenase, EC 1.4.1.16
   meso-2,6-Diaminoheptanedioate + H2O + NADP+ <=> H+ + L-2-Amino-6-oxopimelate + NADPH + Ammonium  (cytoplasm)
   Genes: 992020.3.599.peg
   MetaNetX MNXR93769

13. Dihydroneopterin triphosphate pyrophosphatase, EC 3.6.1.-
   7,8-dihydroneopterin 3-triphosphate(4-) + H2O => Dihydroneopterin monophosphate + H+ + Diphosphate  (cytoplasm)
   MetaNetX MNXR1717

14. Dihydroneopterin monophosphate dephosphorylase, EC 3.6.1.-
   Dihydroneopterin monophosphate + H2O => Dihydroneopterin + phosphate  (cytoplasm)
   MetaNetX MNXR1716

15. dihydroneopterin aldolase, EC 4.1.2.25
   Dihydroneopterin => 2-Amino-4-hydroxy-6-hydroxymethyl-7,8-dihydropteridine + glycolaldehyde  (cytoplasm)
   Genes: 992020.3.1319_7.peg or 992020.3.339_7.peg
   MetaNetX MNXR1567

16. 2-amino-4-hydroxy-6-hydroxymethyldihydropteridine diphosphokinase, EC 2.7.6.3
   2-Amino-4-hydroxy-6-hydroxymethyl-7,8-dihydropteridine + ATP => 2-Amino-4-hydroxy-6-hydroxymethyl-7,8-dihydropteridine diphosphate + AMP + H+  (cytoplasm)
   Genes: 992020.3.474.peg
   MetaNetX MNXR55638

17. 5-Formethyltetrahydrofolate Cyclo-Ligase, EC 6.3.3.2
   5-formyltetrahydrofolate(2-) + ATP => ADP + 5,10-Methenyltetrahydrofolate + phosphate  (cytoplasm)
   Genes: WP_000816578.1 or AYS67_RS01375
   Rhea 10491; KEGG R02301; MetaNetX MNXR99668

18. Methenyltetrahydrofolate Cyclohydrolase, EC 3.5.4.9
   H2O + 5,10-Methenyltetrahydrofolate <=> 10-Formyltetrahydrofolate + H+  (cytoplasm)
   Genes: AYS67_RS00505 and AYS67_RS00505
   Rhea 23703; KEGG R01655; MetaNetX MNXR101748

19. formyltetrahydrofolate deformylase, EC 3.5.1.10
   10-Formyltetrahydrofolate + H2O => Formate + H+ + 5,6,7,8-Tetrahydrofolate  (cytoplasm)
   Genes: AYS67_RS05900 or WP_000889147.1
   MetaNetX MNXR2317

20. Methylenetetrahydrofolate Dehydrogenase (NADP), EC 1.5.1.5
   5,10-Methylenetetrahydrofolate + NADP+ <=> 5,10-Methenyltetrahydrofolate + NADPH  (cytoplasm)
   Genes: AYS67_RS00505 and AYS67_RS00505
   Rhea 22815; KEGG R01220; MetaNetX MNXR101749

21. GTP 7, 8-8, 9-Dihydrolase, EC 3.5.4.16
   GTP + H2O => Formamidopyrimidine nucleoside triphosphate  (cytoplasm)
   Genes: AYS67_RS04535
   MetaNetX MNXR2834

22. Formamidopyrimidine Nucleoside Triphosphate 7, 8-8, 9-Dihydrolase, EC 3.5.4.16
   Formamidopyrimidine nucleoside triphosphate + H2O => 2,5-Diaminopyrimidine nucleoside triphosphate + Formate + H+  (cytoplasm)
   Genes: AYS67_RS04535
   MetaNetX MNXR85297

23. GTP 7, 8-8, 9-Dihydrolase, EC 3.5.4.16
   2,5-Diaminopyrimidine nucleoside triphosphate => 2,5-Diamino-6-(5-triphosphoryl-3,4-trihydroxy-2-oxopentyl)- amino-4-oxopyrimidine  (cytoplasm)
   Genes: AYS67_RS04535
   MetaNetX MNXR74388

24. 2-Amino-4-Hydroxy-6- (Erythro-1, 2, 3-Trihydroxypropyl) Dihydropteridine Triphosphate 7, 8-8, 9-Dihydrolase, EC 3.5.4.16
   7,8-dihydroneopterin 3-triphosphate(4-) + H2O => 2,5-Diamino-6-(5-triphosphoryl-3,4-trihydroxy-2-oxopentyl)- amino-4-oxopyrimidine  (cytoplasm)
   Genes: AYS67_RS04535
   MetaNetX MNXR74304

25. 5-Methyltetrahydrofolate:NAD+ Oxidoreductase / Ec:1.5.1.20
   5-Methyltetrahydrofolate + NAD+ <=> 2 H+ + 5,10-Methylenetetrahydrofolate + NADH  (cytoplasm)
   MetaNetX MNXR3644

Subsystem: Folate metabolism